One subsystem of 1252 (emmaatlls/git_repository_emma), a genome-scale metabolic model of an organism or community that the file does not name: 7 reactions and 8 genes.
The model file names no subsystems; reactions are grouped by the subsystem or pathway that their identifiers have in BiGG, VMH, KEGG or MetaCyc, so a group may be only a fragment of its pathway.

- L-Alanine ⇌ D-Alanine in the cytosol. Alanine racemase (EC 5.1.1.1), encoded by JKJOLH_00084 or JKJOLH_03182.
- 2-Oxoglutarate + L-Alanine ⇌ L-Glutamate + Pyruvate in the cytosol. L-alanine transaminase (EC 2.6.1.2), encoded by JKJOLH_00411.
- 2-Oxoglutarate + L-Aspartate ⇌ L-Glutamate + Oxaloacetate in the cytosol. Aspartate transaminase (EC 2.6.1.1), encoded by JKJOLH_03592.
- D-Aspartate ⇌ L-Aspartate in the cytosol. Aspartate racemase (EC 5.1.1.13), encoded by JKJOLH_00101.
- L-Aspartate + ATP + L-Glutamine + H2O → AMP + L-Asparagine + L-Glutamate + H+ + Diphosphate in the cytosol. Asparagine synthase (glutamine-hydrolysing) (EC 6.3.5.4), encoded by JKJOLH_02412.
- L-Asparagine + H2O → L-Aspartate + Ammonium in the cytosol. L-asparaginase (EC 3.5.1.1, 3.5.1.38, 3.5.5.4), encoded by JKJOLH_03513.
- L-Aspartate + H2O + O2 → Hydrogen peroxide + Ammonium + Oxaloacetate in the cytosol. L-aspartate oxidase (EC 1.4.3.16, 1.4.3.2), encoded by JKJOLH_00174.

Subsystem: Alanine and Aspartate Metabolism